Pentose and glucuronate interconversions in Veillonella sp.
Subsystem of Veillonella sp. 6_1_27 (cgj-tang/MAMBO_MCMC_run), a genome-scale metabolic model of Veillonella sp.. It holds 4 reactions and 4 genes.
The model file names no subsystems; reactions are grouped by the subsystem or pathway that their identifiers have in BiGG, VMH, KEGG or MetaCyc, so a group may be only a fragment of its pathway.

1. L-arabinitol:NADP oxidoreductase, EC 1.1.1.21
   L-arabinitol + Nicotinamide adenine dinucleotide phosphate ⇌ L-arabinose + proton + Nicotinamide adenine dinucleotide phosphate - reduced  (cytosol)
   Genes: 0000000.0.peg.1067

2. Lacaldehyde reductase (R-propane-1,2-diol forming), NADPH, EC 1.1.1.21
   proton + (R)-lactaldehyde + Nicotinamide adenine dinucleotide phosphate - reduced ⇌ (R)-propane-1,2-diol + Nicotinamide adenine dinucleotide phosphate  (cytosol)
   Genes: 0000000.0.peg.1140

3. L-ribulose-5-phosphate 3-epimerase, EC 5.1.3.22, 5.-.-.-
   L-Ribulose 5-phosphate ⇌ L-Xylulose 5-phosphate  (cytosol)
   Genes: 450749.3.peg.242

4. UDPglucoseNAD+ oxidoreductase, EC 1.1.1.22
   Water + 2 Nicotinamide adenine dinucleotide + UDPglucose ⇌ 3 proton + 2 Nicotinamide adenine dinucleotide - reduced + UDP-D-glucuronate  (cytosol)
   Genes: 0000000.0.peg.83

Genes: 0000000.0.peg.1067, 0000000.0.peg.1140, 450749.3.peg.242, 0000000.0.peg.83